all-trans-farnesol biosynthesis in Hyphomicrobium nitrativorans
Subsystem of Hyphomicrobium-nitrativorans (paromita98/RECONSTRUCTION-OF-GENOME-SCALE-METABOLIC-MODEL), a genome-scale metabolic model of Hyphomicrobium nitrativorans. It holds 4 reactions.

reaction | equation | compartment | EC | gene rule | PMID
Isopentenyl-diphosphate delta3-delta2-isomerase | Isopentenyldiphosphate <=> DMAPP | cytosol | 5.3.3.2 | - | -
Dimethylallyl-diphosphate:isopentenyl-diphosphate | Isopentenyldiphosphate + DMAPP <=> H+ + PPi + Geranyldiphosphate | cytosol | 2.5.1.1 | - | -
Geranyl-diphosphate:isopentenyl-diphosphate geranyltrans-transferase | Isopentenyldiphosphate + Geranyldiphosphate => H+ + PPi + Farnesyldiphosphate | cytosol | 2.5.1.10 | - | -
Isopentenyl phosphate isomerase | Isopentenyl phosphate <=> DMAP | cytosol | 5.3.3.2 | - | -